Reactions with no subsystem in Bifidobacterium crudilactis (part 2 of 2)
Subsystem of 327277.0 (lanl/friendlyNets), a genome-scale metabolic model of Bifidobacterium crudilactis. It holds 189 reactions and 168 genes.

87. 1-tetradecanoyl-sn-glycerol 3-phosphate O-acyltransferase (n-C14:0) (rxn08084_c0), EC 2.3.1.51
   Myristoyl-ACP + 1-tetradecanoyl-sn-glycerol 3-phosphate + H+ -> ACP + 1,2-ditetradecanoyl-sn-glycerol 3-phosphate  (cytosol)
   Genes: NLT80421.1 or NLT79132.1

88. CDP-diacylglycerol synthetase (n-C14:0) (rxn08307_c0), EC 2.7.7.41
   CTP + 1,2-ditetradecanoyl-sn-glycerol 3-phosphate -> PPi + H+ + CDP-1,2-ditetradecanoylglycerol  (cytosol)
   Genes: NLT79426.1

89. isohexadecanoyl-phosphatidate cytidylyltransferase (rxn10225_c0), EC 2.7.7.41
   CTP + 1,2-diisohexadecanoyl-sn-glycerol 3-phosphate -> CDP-1,2-diisohexadecanoylglycerol + PPi + H+  (cytosol)
   Genes: NLT79426.1

90. Lactose galactohydrolase (rxn00816_c0), EC 3.2.1.108, 3.2.1.23
   LACT + H2O <-> Galactose + D-Glucose  (cytosol)
   Genes: NLT80205.1

91. Maltodextrin glucosidase (maltopentaose) (rxn08934_c0)
   Maltopentaose + H2O <-> Maltotetraose + D-Glucose  (cytosol)
   Genes: NLT79494.1 or NLT79301.1

92. Maltodextrin glucosidase (maltohexaose) (rxn08935_c0)
   H2O + Maltohexaose <-> D-Glucose + Maltopentaose  (cytosol)
   Genes: NLT79494.1 or NLT79301.1

93. Maltodextrin glucosidase (maltotetraose) (rxn08933_c0)
   H2O + Maltotetraose <-> D-Glucose + Amylotriose  (cytosol)
   Genes: NLT79327.1 or NLT79329.1 or NLT79298.1 or NLT80468.1

94. Maltodextrin glucosidase (maltoheptaose) (rxn08936_c0)
   Maltoheptaose + H2O <-> D-Glucose + Maltohexaose  (cytosol)
   Genes: NLT79327.1 or NLT79329.1 or NLT79298.1 or NLT80468.1

95. Amylomaltase (maltohexaose) (rxn08129_c0), EC 2.4.1.25
   Maltose + Maltohexaose <-> D-Glucose + Maltoheptaose  (cytosol)
   Genes: NLT79683.1

96. Maltodextrin phosphorylase (maltohexaose) (rxn08942_c0)
   Phosphate + Maltohexaose <-> Glucose-1-phosphate + Maltopentaose  (cytosol)
   Genes: NLT79917.1

97. Maltodextrin phosphorylase (maltopentaose) (rxn08941_c0)
   Phosphate + Maltopentaose <-> Glucose-1-phosphate + Maltotetraose  (cytosol)
   Genes: NLT79917.1

98. 1,4-alpha-glucan-branching enzyme (rxn05740_c0)
   Glycogen + Phosphate <-> glycogen(n-1) + Glucose-1-phosphate  (cytosol)
   Genes: NLT79917.1

99. Methyltransferase (rxn11944_c0), EC 2.1.1.-
   S-Adenosyl-L-methionine + Tetrahydropteroyltri-L-glutamate -> S-Adenosyl-homocysteine + 5-Methyltetrahydropteroyltri-L-glutamate + H+  (cytosol)
   Genes: NLT78761.1

100. CDP-diacylglycerol synthetase (n-C14:1) (rxn08308_c0), EC 2.7.7.41
   1,2-ditetradec-7-enoyl-sn-glycerol 3-phosphate + CTP -> CDP-1,2-ditetradec-7-enoylglycerol + PPi + H+  (cytosol)
   Genes: NLT79426.1

101. NADH dehydrogenase (menaquinone-8 & 0 protons) (rxn08971_c0), EC 1.6.5.3
   Menaquinone 8 + NADH + H+ -> Menaquinol 8 + NAD  (cytosol)
   Genes: NLT79268.1

102. dihydroorotic acid (menaquinone-8) (rxn08336_c0), EC 1.3.3.1
   S-Dihydroorotate + Menaquinone 8 -> Orotate + Menaquinol 8  (cytosol)
   Genes: NLT80419.1

103. NAD kinase (dTTP) (rxn10060_c0), EC 2.7.1.23
   TTP + NAD -> dTDP + NADP + H+  (cytosol)
   Genes: NLT80505.1

104. methionyl aminopeptidase (rxn12638_c0)
   gly-pro-L + H2O -> L-Proline + Glycine  (cytosol)
   Genes: NLT79199.1 or NLT80221.1

105. FACOAL150(anteiso) (rxn05248_c0), EC 6.2.1.3
   fa4 + ATP + CoA -> fa4coa + PPi + AMP  (cytosol)
   Genes: NLT78741.1 or NLT79432.1 or NLT79437.1

106. isotetradecanoyl-phosphatidate cytidylyltransferase (rxn10222_c0), EC 2.7.7.41
   1,2-diisotetradecanoyl-sn-glycerol 3-phosphate + CTP -> CDP-1,2-diisotetradecanoylglycerol + PPi + H+  (cytosol)
   Genes: NLT79426.1

107. lactate oxidation (rxn08792_c0), EC 1.1.2.3
   L-Lactate + Ubiquinone-8 -> Ubiquinol-8 + Pyruvate  (cytosol)
   Genes: NLT79845.1 or NLT80136.1

108. Undecaprenyl-diphospho-N-acetylmuramoyl-(N-acetylglucosamine)- (rxn03406_c0), EC 6.3.1.2
   Undecaprenyl-diphospho-N-acetylmuramoyl-(N-acetylglucosamine)-L-alanyl-D-glutamyl-L-lysyl-D-alanyl-D-alanine + ATP + NH3 -> Undecaprenyl-diphospho-N-acetylmuramoyl-(N-acetylglucosamine)-L-alanyl-D-glutaminyl-L-lysyl-D-alanyl-D-alanine + ADP + Phosphate + H+  (cytosol)
   Genes: NLT79851.1 or NLT80534.1

109. myo-Inositol-1-phosphate synthase (rxn00609_c0)
   Inositol 1-phosphate <-> D-glucose-6-phosphate  (cytosol)
   Genes: NLT78874.1

110. Arbutin 6-phosphate glucohydrolase (rxn08025_c0), EC 3.2.1.86
   H2O + Arbutin-6P <-> D-glucose-6-phosphate + Quinol  (cytosol)
   Genes: NLT79962.1

111. D-glucose-6-phosphate aldose-ketose-isomerase (rxn00558_c0), EC 5.3.1.9
   D-glucose-6-phosphate <-> D-fructose-6-phosphate  (cytosol)
   Genes: NLT78688.1

112. D-mannose-6-phosphate aldose-ketose-isomerase (rxn00559_c0), EC 5.3.1.8
   D-mannose-6-phosphate <-> D-fructose-6-phosphate  (cytosol)
   Genes: NLT79592.1

113. guanylate kinase (GMP:dATP) (rxn09562_c0)
   dATP + H+ + GMP <-> dADP + GDP  (cytosol)
   Genes: NLT80113.1

114. Isomaltose 6-alpha-D-glucanohydrolase (rxn01259_c0), EC 3.2.1.10
   Brachiose + H2O -> 2 D-Glucose  (cytosol)
   Genes: NLT79327.1 or NLT79329.1 or NLT79298.1 or NLT80468.1

115. RNA transcription (rxn13784_c0)
   -> RNA transcription  (cytosol)
   Genes: (NLT79177.1 or NLT79176.1) and NLT80026.1 and NLT80457.1 and NLT79128.1 and NLT79642.1 and (NLT79177.1 or NLT79176.1) and NLT79635.1

116. murein D,D-carboxypeptidase (murein5p4p) (periplasm) (rxn08893_c0), EC 3.4.16.4
   two linked disacharide pentapeptide and tetrapeptide murein units (uncrosslinked, middle of chain) + H2O <-> D-Alanine + two linked disacharide tetrapeptide murein units (uncrosslinked, middle of chain)  (cytosol)
   Genes: NLT79539.1

117. murein D,D-carboxypeptidase (murein5px4p) (periplasm) (rxn08890_c0), EC 3.4.16.4
   two disacharide linked murein units, pentapeptide crosslinked tetrapeptide (A2pm->D-ala) (middle of chain) + H2O <-> D-Alanine + two disacharide linked murein units, tetrapeptide corsslinked tetrapeptide (A2pm->D-ala) (middle of chain)  (cytosol)
   Genes: NLT79539.1

118. D-alanine-poly(phosphoribitol) ligase (rxn10191_c0), EC 6.1.1.13
   45 ATP + 45 D-Alanine + Prenol-45n teichoic acid -> Prenol-45n teichoic acid-alanine substituted + 45 PPi + 45 AMP + 90 H+  (cytosol)

119. stearoyl-lipoteichoic acid synthesis (n=24), unlinked, D-alanine substituted (rxn10318_c0)
   24 ATP + 24 D-Alanine + Stearoyllipoteichoic acid (n=24), linked, unsubstituted -> 24 PPi + 24 AMP + 48 H+ + Stearoyllipoteichoic acid (n=24), linked, D-alanine substituted  (cytosol)

120. murein D,D-endopeptidase (murein4px4p) (periplasm) (rxn08895_c0)
   two disacharide linked murein units, tetrapeptide corsslinked tetrapeptide (A2pm->D-ala) (middle of chain) + H2O <-> two linked disacharide tetrapeptide murein units (uncrosslinked, middle of chain)  (cytosol)
   Genes: NLT79539.1

121. Lysophospholipase L1 (2-acylglycerophosphotidate, n-C14:1) (periplasm) (rxn08798_c0), EC 3.1.1.5
   1-tetradec-7-enoyl-sn-glycerol 3-phosphate + H2O -> tetradecenoate + 2 H+ + Glycerol-3-phosphate  (cytosol)
   Genes: NLT80017.1 or NLT79934.1

122. CDP-diacylglycerol synthetase (n-C12:0) (rxn08306_c0), EC 2.7.7.41
   1,2-didodecanoyl-sn-glycerol 3-phosphate + CTP -> CDP-1,2-didodecanoylglycerol + PPi + H+  (cytosol)
   Genes: NLT79426.1

123. Acetyl-CoA:maltose O-acetyltransferase (rxn01133_c0), EC 2.3.1.79
   Acetyl-CoA + Maltose -> Acetyl-maltose + CoA  (cytosol)
   Genes: NLT79385.1

124. aminopeptidase (rxn12643_c0), EC 3.4.13.18
   Ala-Leu + H2O -> L-Alanine + L-Leucine  (cytosol)
   Genes: NLT79199.1 or NLT80221.1

125. FACOAL170(anteiso) (rxn05251_c0), EC 6.2.1.3
   fa12 + ATP + CoA -> fa12coa + PPi + AMP  (cytosol)
   Genes: NLT78741.1 or NLT79432.1 or NLT79437.1

126. Protein biosynthesis (rxn13782_c0)
   -> Protein biosynthesis  (cytosol)
   Genes: NLT78745.1 or NLT79538.1 or NLT79010.1 or (NLT79115.1 and NLT79598.1 and NLT80331.1 and NLT80388.1 and NLT80452.1 and NLT79719.1 and NLT79675.1 and NLT79004.1 and NLT79660.1 and NLT79662.1 and NLT79430.1 and (NLT80170.1 or NLT79665.1) and NLT79900.1 and NLT78802.1 and NLT79644.1 and NLT79681.1 and NLT79114.1 and NLT79671.1 and NLT80458.1 and NLT79901.1 and NLT79674.1 and NLT79679.1 and NLT78852.1 and NLT79682.1 and NLT79678.1 and NLT79287.1 and NLT80510.1 and NLT79503.1 and NLT79668.1 and (NLT78851.1 or NLT79280.1) and NLT80025.1 and NLT80389.1 and NLT79914.1 and NLT79676.1 and NLT78853.1 and NLT79666.1 and NLT79226.1 and NLT79659.1 and NLT78689.1 and NLT79677.1 and NLT79001.1 and (NLT80169.1 or NLT79698.1) and NLT80247.1 and NLT79672.1 and NLT80106.1 and NLT78747.1 and NLT79669.1 and NLT80447.1 and NLT79011.1 and NLT79663.1 and NLT79664.1 and NLT80386.1 and (NLT80172.1 or NLT79645.1) and NLT80121.1 and NLT80521.1 and NLT79039.1 and NLT79661.1 and NLT79641.1 and NLT80252.1 and NLT80405.1 and (NLT79529.1 or NLT80171.1) and (NLT80440.1 or NLT80168.1) and NLT80122.1 and NLT80522.1 and NLT79643.1 and NLT79673.1 and NLT79623.1 and NLT79670.1 and NLT79003.1 and NLT79667.1) or NLT79718.1

127. fatty-acid-CoA thioesterase (tetradecenoate) (rxn08442_c0)
   Tetradecenoyl-CoA + H2O -> CoA + 2 H+ + tetradecenoate  (cytosol)
   Genes: NLT79533.1

128. polyphosphate kinase (rxn09176_c0), EC 2.7.4.1
   ATP + Phosphate <-> ADP + PPi  (cytosol)
   Genes: NLT78890.1

129. dTDP-6-deoxy-L-mannose:NADP+ 4-oxidoreductase (rxn03269_c0), EC 1.1.1.133
   GDP-L-rhamnose + NADP <-> GDP-4-oxo-L-rhamnose + NADPH + H+  (cytosol)
   Genes: NLT80380.1

130. Octodecanoyl-ACP:NADP+ oxidoreductase (A-specific) (rxn05463_c0), EC 1.3.1.0
   trans-Octodec-2-enoyl-ACP + NADPH + H+ -> Octodecanoyl-ACP + NADP  (cytosol)
   Genes: NLT79019.1

131. CDP-diacylglycerol synthetase (n-C16:1) (rxn08310_c0), EC 2.7.7.41
   1,2-dihexadec-9-enoyl-sn-glycerol 3-phosphate + CTP -> CDP-1,2-dihexadec-9-enoylglycerol + PPi + H+  (cytosol)
   Genes: NLT79426.1

132. anteisopentadecanoyl-phosphatidate cytidylyltransferase (rxn10224_c0), EC 2.7.7.41
   1,2-dianteisopentadecanoyl-sn-glycerol 3-phosphate + CTP -> PPi + H+ + CDP-1,2-dianteisopentadecanoylglycerol  (cytosol)
   Genes: NLT79426.1

133. Lysophospholipase L2 (2-acylglycerophosphoglycerol, n-C14:1) (rxn08847_c0), EC 3.1.1.5
   2-Acyl-sn-glycero-3-phosphoglycerol tetradec-7-enoyl + H2O -> H+ + Glycerophosphoglycerol + tetradecenoate  (cytosol)
   Genes: NLT80017.1 or NLT79934.1

134. NADH:hydrogen-peroxide oxidoreductase (rxn00066_c0), EC 1.11.1.1
   NADH + H2O2 + H+ -> 2 H2O + NAD  (cytosol)
   Genes: NLT79724.1 or NLT79725.1

135. 1-Deoxy-D-xylulose kinase (rxn08380_c0), EC 2.7.1.-
   1-Deoxy-D-xylulose + ATP -> ADP + H+ + 1-deoxy-D-xylulose5-phosphate  (cytosol)
   Genes: NLT78930.1 or NLT79805.1 or NLT79106.1

136. Maltodextrin glucosidase (dextrin) (rxn09989_c0)
   Dextrin + 5 H2O -> 6 D-Glucose  (cytosol)
   Genes: NLT79327.1 or NLT79329.1 or NLT79298.1 or NLT80468.1

137. ATP:D-fructose 6-phosphotransferase (rxn00547_c0), EC 2.7.1.1, 2.7.1.4
   D-Fructose + ATP -> ADP + H+ + D-fructose-6-phosphate  (cytosol)
   Genes: NLT79807.1

138. myristoyl-CoA hydrolase (rxn08441_c0), EC 3.1.2.2
   Myristoyl-CoA + H2O -> CoA + H+ + Myristic acid  (cytosol)
   Genes: NLT79533.1

139. 1-octadec-7-enoyl-sn-glycerol 3-phosphate O-acyltransferase (n-C18:1) (rxn08089_c0), EC 2.3.1.51
   Octadecenoyl-ACP + H+ + 1-octadec-11-enoyl-sn-glycerol 3-phosphate -> 1,2-dioctadec-11-enoyl-sn-glycerol 3-phosphate + ACP  (cytosol)
   Genes: NLT80421.1 or NLT79132.1

140. CDP-diacylglycerol synthetase (n-C18:1) (rxn08312_c0), EC 2.7.7.41
   CTP + 1,2-dioctadec-11-enoyl-sn-glycerol 3-phosphate -> PPi + H+ + CDP-1,2-dioctadec-11-enoylglycerol  (cytosol)
   Genes: NLT79426.1

141. 6-phospho-beta-glucosidase (rxn09992_c0)
   H2O + Salicin-6P -> D-glucose-6-phosphate + Saligenin  (cytosol)
   Genes: NLT79962.1

142. anteisoheptadecanoyl-phosphatidate cytidylyltransferase (rxn10221_c0), EC 2.7.7.41
   1,2-dianteisoheptadecanoyl-sn-glycerol 3-phosphate + CTP -> CDP-1,2-dianteisoheptadecanoylglycerol + PPi + H+  (cytosol)
   Genes: NLT79426.1

143. 3-Oxooctodecanoyl-ACP:malonyl-[acyl-carrier-protein] C-acyltransferase (decarboxylating) (rxn05460_c0), EC 2.3.1.0
   hexadecanoyl-acp + Malonyl-acyl-carrierprotein- -> CO2 + ACP + 3-Oxooctodecanoyl-ACP  (cytosol)
   Genes: NLT79019.1

144. 3-Hydroxyoctodecanoyl-ACP:NADP+ oxidoreductase (rxn05461_c0), EC 1.1.1.0
   3-Oxooctodecanoyl-ACP + NADPH + H+ <-> 3-Hydroxyoctodecanoyl-ACP + NADP  (cytosol)
   Genes: NLT79019.1

145. L-Lactate dehydrogenase (menaquinone) (rxn08793_c0), EC 1.1.2.3
   L-Lactate + Menaquinone 8 -> Pyruvate + Menaquinol 8  (cytosol)
   Genes: NLT79845.1 or NLT80136.1

146. Lysophospholipase L2 (2-acylglycerophosphoethanolamine, n-C14:1) (rxn08840_c0), EC 3.1.1.5
   2-Acyl-sn-glycero-3-phosphoethanolamine tetradec-7-enoyl + H2O -> H+ + Glycerophosphoethanolamine + tetradecenoate  (cytosol)
   Genes: NLT80017.1 or NLT79934.1

147. FACOAL140(ISO) (rxn05247_c0), EC 6.2.1.3
   fa1 + ATP + CoA -> fa1coa + PPi + AMP  (cytosol)
   Genes: NLT78741.1 or NLT79432.1 or NLT79437.1

148. CDP-diacylglycerol synthetase (n-C16:0) (rxn08309_c0), EC 2.7.7.41
   1,2-dihexadecanoyl-sn-glycerol 3-phosphate + CTP -> PPi + H+ + CDP-1,2-dihexadecanoylglycerol  (cytosol)
   Genes: NLT79426.1

149. peptide-methionine:thioredoxin-disulfide S-oxidoreductase (rxn07438_c0), EC 1.8.4.12
   Peptide-L-methionine + H2O + trdox <-> Peptide-L-methionine (R)-S-oxide + trdrd  (cytosol)
   Genes: NLT79903.1

150. Glycerone phosphate phosphohydrolase (alkaline optimum) (rxn00743_c0), EC 3.1.3.1, 3.1.3.2
   H2O + Glycerone-phosphate -> Phosphate + Glycerone  (cytosol)
   Genes: NLT80112.1

151. FACOAL170(ISO) (rxn05252_c0), EC 6.2.1.3
   fa11 + ATP + CoA -> fa11coa + PPi + AMP  (cytosol)
   Genes: NLT78741.1 or NLT79432.1 or NLT79437.1

152. Lysophospholipase L1 (2-acylglycerophosphoethanolamine, n-C18:0) (periplasm) (rxn08808_c0), EC 3.1.1.5
   H2O + H+ + L-2-Lysophosphatidylethanolamine -> Glycerophosphoethanolamine + ocdca  (cytosol)
   Genes: NLT80017.1 or NLT79934.1

153. FACOAL150(ISO) (rxn05249_c0), EC 6.2.1.3
   fa3 + ATP + CoA -> fa3coa + PPi + AMP  (cytosol)
   Genes: NLT78741.1 or NLT79432.1 or NLT79437.1

154. isopentadecanoyl-phosphatidate cytidylyltransferase (rxn10223_c0), EC 2.7.7.41
   1,2-diisopentadecanoyl-sn-glycerol 3-phosphate + CTP -> PPi + H+ + CDP-1,2-diisopentadecanoylglycerol  (cytosol)
   Genes: NLT79426.1

155. Dihydrolipoamide:NAD+ oxidoreductase (rxn01241_c0), EC 1.8.1.4
   Dihydrolipoamide + NAD <-> Lipoamide + NADH + H+  (cytosol)
   Genes: NLT80532.1

156. Lysophospholipase L2 (2-acylglycerophosphotidate, n-C14:1) (rxn08819_c0), EC 3.1.1.5
   2-tetradec-7-enoyl-sn-glycerol 3-phosphate + H2O -> 2 H+ + Glycerol-3-phosphate + tetradecenoate  (cytosol)
   Genes: NLT80017.1 or NLT79934.1

157. murein D,D-endopeptidase (murein4px4px4p) (periplasm) (rxn08898_c0)
   three disacharide linked murein units (tetrapeptide crosslinked tetrapeptide (A2pm->D-ala) & tetrapeptide corsslinked tetrapeptide (A2pm->D-ala)) (middle of chain) + H2O <-> three disacharide linked murein units (tetrapeptide crosslinked tetrapeptide (A2pm->D-ala), one uncrosslinked tetrapaptide) (middle of chain)  (cytosol)
   Genes: NLT79539.1

158. 6-phospho-beta-D-glucosyl-(1->4)-D-glucose 6-phosphoglucohydrolase (rxn00608_c0), EC 3.2.1.86
   cellobiose 6-phoshate + H2O -> D-Glucose + D-glucose-6-phosphate  (cytosol)
   Genes: NLT79962.1

159. Undecaprenyl-diphospho-N-acetylmuramoyl-(N-acetylglucosamine)- (rxn03409_c0), EC 6.3.1.2
   ATP + NH3 + Undecaprenyl-diphospho-N-acetylmuramoyl--N-acetylglucosamine-L-ala-D-glu-meso-2-6-diaminopimeloyl-D-ala-D-ala -> Undecaprenyl-diphospho-N-acetylmuramoyl-(N-acetylglucosamine)-L-alanyl-D-glutaminyl-meso-2,6-diaminopimeloyl-D-alanyl-D-alanine + ADP + Phosphate + H+  (cytosol)
   Genes: NLT79851.1 or NLT80534.1

160. Acetamide amidohydrolase (rxn00231_c0), EC 3.5.1.4
   Acetamide + H2O -> NH3 + Acetate  (cytosol)
   Genes: NLT80012.1

161. Ferredoxin:NADP+ oxidoreductase (rxn05937_c0), EC 1.18.1.2
   Reducedferredoxin + NADP + H+ <-> Oxidizedferredoxin + NADPH  (cytosol)
   Genes: NLT79950.1

162. 4-amino-2-methyl-5-phosphomethylpyrimidine synthetase (rxn08131_c0)
   H2O + NAD + AIR <-> NADH + 2 Formate + 4 H+ + 4-Amino-5-phosphomethyl-2-methylpyrimidine  (cytosol)
   Genes: NLT80192.1

163. isoheptadecanoyl-phosphatidate cytidylyltransferase (rxn10220_c0), EC 2.7.7.41
   1,2-diisoheptadecanoyl-sn-glycerol 3-phosphate + CTP -> PPi + H+ + CDP-1,2-diisoheptadecanoylglycerol  (cytosol)
   Genes: NLT79426.1

164. polyphosphate kinase (rxn00104_c0), EC 2.7.4.1
   ATP + PPi + H+ <-> ADP + Triphosphate  (cytosol)
   Genes: NLT78890.1

165. adenylate kinase (Inorganic triphosphate) (rxn10052_c0)
   Triphosphate + AMP <-> ADP + PPi  (cytosol)
   Genes: NLT79657.1

166. (S)-2-Aceto-2-hydroxybutanoate pyruvate-lyase (carboxylating) (rxn03194_c0), EC 2.2.1.6
   2-Oxobutyrate + 2-Hydroxyethyl-ThPP <-> TPP + 2-Aceto-2-hydroxybutanoate  (cytosol)
   Genes: NLT80455.1 and NLT80456.1

167. rxn04132 (rxn04132_c0)
   5-Hydroxyisourate + H2O -> CO2 + H+ + (R)-Allantoin  (cytosol)

168. rxn04133 (rxn04133_c0)
   H2O + 5-Hydroxyisourate -> Allantoin + CO2 + H+  (cytosol)

169. RXN-13329 (rxn23589_c0)
   Glyoxalate + NH3 -> H2O + Iminoglycine  (cytosol)

170. rxn12008 (rxn12008_c0), EC 2.5.1.-
   all-trans-Heptaprenyl diphosphate + Isopentenyldiphosphate -> PPi + H+ + Farnesylfarnesylgeraniol  (cytosol)

171. O-Succinylbenzoyl-CoA 1,4-dihydroxy-2-naphthoate-lyase (rxn02898_c0), EC 4.1.3.36
   Succinylbenzoyl-CoA -> CoA + 1-4-Dihydroxy-2-naphthoate  (cytosol)

172. TECA4S (rxn10197_c0)
   30 UDP-N-acetyl-D-galactosamine + H2O + 30 UDP-glucose -> 30 UDP + 30 H+ + 30 UMP + tcam  (cytosol)

173. stearoyl-UDP-glucosyltransferase (monoglucosyl) (rxn10282_c0)
   1,2-Diacyl-sn-glycerol dioctadecanoyl + UDP-glucose -> Monoglucosyl-1,2 distearoylglycerol + UDP  (cytosol)

174. stearoyl-UDP-glucosyltransferase (diglucosyl) (rxn10273_c0)
   UDP-glucose + Monoglucosyl-1,2 distearoylglycerol -> UDP + Diglucosyl-1,2 distearoylglycerol  (cytosol)

175. stearoyl-lipoteichoic acid synthesis (n=24), linked, unsubstituted (rxn10291_c0), EC 2.7.8.12
   24 CDPglycerol + Diglucosyl-1,2 distearoylglycerol -> 24 CMP + 24 H+ + Stearoyllipoteichoic acid (n=24), linked, unsubstituted  (cytosol)

176. stearoyl-lipoteichoic acid synthesis (n=24), linked, N-acetylglucosamine substituted (rxn10309_c0), EC 2.7.8.-
   24 UDP-N-acetylglucosamine + Stearoyllipoteichoic acid (n=24), linked, unsubstituted -> 24 UDP + Stearoyllipoteichoic acid (n=24), linked, N-acetyl-D-glucosamine  (cytosol)

177. stearoyl-lipoteichoic acid synthesis (n=24), linked, glucose substituted (rxn10300_c0), EC 2.4.1.52
   24 UDP-glucose + Stearoyllipoteichoic acid (n=24), linked, unsubstituted -> 24 UDP + Stearoyllipoteichoic acid (n=24), linked, glucose substituted  (cytosol)

178. diacylglycerol kinase (n-C18:0) (rxn08299_c0), EC 2.7.1.107
   ATP + 1,2-Diacyl-sn-glycerol dioctadecanoyl -> ADP + 1,2-dioctadecanoyl-sn-glycerol 3-phosphate  (cytosol)

179. CDP-diacylglycerol synthetase (n-C18:0) (rxn08311_c0), EC 2.7.7.41
   1,2-dioctadecanoyl-sn-glycerol 3-phosphate + CTP -> CDP-1,2-dioctadecanoylglycerol + PPi + H+  (cytosol)
   Genes: NLT79426.1

180. Adenosine 3',5'-bisphosphate 3'-phosphohydrolase (rxn00137_c0), EC 3.1.3.7
   H2O + Adenosine 3-5-bisphosphate -> Phosphate + AMP  (cytosol)

181. CDP-glycerol:poly(glycerophosphate) glycerophosphotransferase (rxn10192_c0), EC 2.7.8.12
   45 CDPglycerol + N-Acetyl-beta-D-mannosaminyl-1,4-N-acetyl-D- glucosaminyldiphosphoundecaprenol -> 45 CMP + 45 H+ + Prenol-45n teichoic acid  (cytosol)

182. Poly(glycerol-phosphate) alpha-glucosyltransferase (rxn10193_c0), EC 2.4.1.52
   Prenol-45n teichoic acid + 45 UDP-glucose -> 45 UDP + Prenol-45n teichoic acid-glucose substituted  (cytosol)

183. CYSTATHIONASE-RXN (rxn19346_c0)
   H2O + (2R)-2-azaniumyl-4-{[(2R)-2-azaniumyl-2-carboxylatoethyl]sulfanyl}butanoate -> L-Cysteine + L-Homoserine  (cytosol)

184. 4-amino-2-methyl-5-phosphomethylpyrimidine synthetase (rxn10095_c0)
   H2O + AIR -> 2 Formate + 4 H+ + 4-Amino-5-phosphomethyl-2-methylpyrimidine  (cytosol)

185. RXN-7678 (rxn30917_c0)
   Chlorophyll b + NADP -> 7(1)-Hydroxychlorophyll a + NADPH + O2  (cytosol)

186. biotin-carboxyl-carrier-protein:carbon-dioxide ligase (ADP-forming) (rxn06672_c0), EC 6.3.4.14
   H2CO3 + Holo-[carboxylase] + ATP -> Carboxybiotin-carboxyl-carrier protein + ADP + Phosphate + H+  (cytosol)
   Genes: (NLT79081.1 or NLT79017.1) and (NLT79081.1 or NLT79017.1)

187. Acetyl-CoA:carbon-dioxide ligase (ADP-forming) (rxn06673_c0), EC 6.4.1.2
   Acetyl-CoA + Carboxybiotin-carboxyl-carrier protein -> Malonyl-CoA + Holo-[carboxylase]  (cytosol)
   Genes: NLT79018.1 and NLT79018.1

188. quinone reductase (rxn08976_c0), EC 1.6.5.2, 1.6.5.3
   2-Demethylmenaquinone 8 + NADH + H+ -> NAD + 2-Demethylmenaquinol 8  (cytosol)
   Genes: NLT79268.1

189. fumarate reductase (rxn08528_c0), EC 1.3.99.1
   Fumarate + 2-Demethylmenaquinol 8 -> Succinate + 2-Demethylmenaquinone 8  (cytosol)